De Novo Triacylglycerol Biosynthesis TG(18:4(6Z,9Z,12Z,15Z)/16:0/20:5(5Z,8Z,11Z,14Z,17Z)) (PW140459)

Organism: Mus musculus
Category: Metabolic
Propagated by homology from PW026655

Summary:
A triglyceride (TG, triacylglycerol, TAG, or triacylglyceride) is an ester derived from glycerol and three fatty acids. Triglycerides are the main constituents of body fat in humans and other animals, as well as vegetable fat. They are also present in the blood to enable the bidirectional transference of adipose fat and blood glucose from the liver, and are a major component of human skin oils. (Wikipedia) De novo biosynthesis of triglycerides is also known as the phosphatidic acid pathway, and it is mainly associated with the liver and adipose tissue. All membrane-localized enzymes are coloured dark green in the image. First, dihydroxyacetone phosphate (or glycerone phosphate) from glycolysis is used by the cytosolic enzyme glycerol-3-phosphate dehydrogenase [NAD(+)] to synthesize sn-glycerol 3-phosphate. Second, the mitochondrial outer membrane enzyme glycerol-3-phosphate acyltransferase esterifies an acyl-group to the sn-1 position of sn-glycerol 3-phosphate to form 1-acyl-sn-glycerol 3-phosphate (lysophosphatidic acid or LPA). The next three steps are localized to the endoplasmic reticulum membrane. The enzyme 1-acyl-sn-glycerol-3-phosphate acyltransferase converts LPA into phosphatidic acid (1,2-diacyl-sn-glycerol 3-phosphate) by esterifying an acyl-group to the sn-2 position of the glycerol backbone. Next, magnesium-dependent phosphatidate phosphatase catalyzes the conversion of phosphatidic acid into diacylglycerol. Last, the enzyme diacylglycerol O-acyltransferase synthesizes triacylglycerol from diacylglycerol and a fatty acyl-CoA.

Reactions among these elements:
1. PA(18:4(6Z,9Z,12Z,15Z)/16:0) + Water => DG(18:4(6Z,9Z,12Z,15Z)/16:0/0:0) + Phosphate; catalysed by Phosphatidate phosphatase
2. DG(18:4(6Z,9Z,12Z,15Z)/16:0/0:0) + Eicosapentaenoyl-CoA => TG(18:4(6Z,9Z,12Z,15Z)/16:0/20:5(5Z,8Z,11Z,14Z,17Z)) + Coenzyme A; catalysed by Diacylglycerol O-acyltransferase
3. Dihydroxyacetone phosphate + NADH => Glycerol 3-phosphate + NAD; catalysed by Glycerol-3-phosphate dehydrogenase [NAD(+)], cytoplasmic (Gpd1)
4. Stearidonoyl-CoA + Glycerol 3-phosphate => Coenzyme A + LysoPA(18:4(6Z,9Z,12Z,15Z)/0:0); catalysed by Glycerol-3-phosphate acyltransferase (Gpam)

Proteins:
Glycerol-3-phosphate dehydrogenase [NAD(+)], cytoplasmic (Gpd1, P13707); Glycerol-3-phosphate dehydrogenase [NAD(+)], cytoplasmic (Gpd1, Q5DTS5); Glycerol-3-phosphate acyltransferase; 1-acyl-sn-glycerol-3-phosphate acyltransferase

Genes in the diagram:
Gpam, Agpat1, Lpin1, Dgat1

Metabolites:
Coenzyme A; DG(18:4(6Z,9Z,12Z,15Z)/16:0/0:0); Dihydroxyacetone phosphate; Eicosapentaenoyl-CoA; Glycerol 3-phosphate; Hydrogen Ion; LysoPA(18:4(6Z,9Z,12Z,15Z)/0:0); NAD; NADH; PA(18:4(6Z,9Z,12Z,15Z)/16:0); Phosphate; Stearidonoyl-CoA; TG(18:4(6Z,9Z,12Z,15Z)/16:0/20:5(5Z,8Z,11Z,14Z,17Z)); Water